AGORA2 Salmonella enterica subsp enterica serovar Hartford str 2012K 0272: Vitamin B2 metabolism
Organism: Salmonella enterica subsp enterica serovar Hartford str 2012K 0272
15 reactions and 17 genes.

1. 3,4-Dihydroxy-2-butanone-4-phosphate synthase, EC 4.1.99.12
   D-ribulose 5-phosphate(2-) → 3,4-dihydroxy-2-butanone 4-phosphate + Formate + H+  (cytosol)
   Genes: 1328329.3.1451_6.peg

2. riboflavin synthase, EC 2.5.1.9
   4-(1-D-Ribitylamino)-5-aminouracil + 3,4-dihydroxy-2-butanone 4-phosphate → 6,7-Dimethyl-8-(1-D-ribityl)lumazine + 2 H2O + phosphate  (cytosol)
   Genes: 1328329.3.411_8.peg

3. riboflavin synthase, EC 2.5.1.9
   2 6,7-Dimethyl-8-(1-D-ribityl)lumazine → 4-(1-D-Ribitylamino)-5-aminouracil + Riboflavin  (cytosol)
   Genes: 1328329.3.2769_10.peg

4. CTP:riboflavin 5-phosphotransferase
   CTP + Riboflavin ⇌ CDP + FMN + H+  (cytosol)
   Genes: WP_000706464.1

5. Acid Phosphatase (FMN), EC 3.1.3.2
   FMN + H2O → phosphate + Riboflavin  (cytosol)
   Genes: WP_000985570.1 or WP_000217910.1

6. Riboflavin Kinase, EC 2.7.1.26
   ATP + Riboflavin → ADP + FMN + H+  (cytosol)
   Genes: 1328329.3.698_19_17.peg

7. FMN Adenylyltransferase, EC 2.7.7.2
   ATP + FMN + H+ → FAD + Diphosphate  (cytosol)
   Genes: 1328329.3.698_19_17.peg

8. diaminohydroxyphosphoribosylaminopryrimidine deaminase (25drapp), EC 3.5.4.26
   2,5-Diamino-6-(ribosylamino)-4-(3H)-pyrimidinone 5-phosphate + H2O + H+ → 5-Amino-6-(5-phosphoribosylamino)uracil + Ammonium  (cytosol)
   Genes: 1328329.3.410_2_5.peg

9. 5-amino-6-(5-phosphoribosylamino)uracil reductase, EC 1.1.1.193
   5-Amino-6-(5-phosphoribosylamino)uracil + H+ + NADPH → 5-Amino-6-(5-phosphoribitylamino)uracil + NADP+  (cytosol)
   Genes: 1328329.3.410_2_5.peg

10. pyrimidine phosphatase, EC 3.1.3.-
   5-Amino-6-(5-phosphoribitylamino)uracil + H2O → 4-(1-D-Ribitylamino)-5-aminouracil + phosphate  (cytosol)

11. Ferroxidase, EC 1.16.3.1
   4 Fe2+ + 4 H+ + O2 → 4 Fe3+ + 2 H2O  (cytosol)
   Genes: L092_RS0103625

12. GTP cyclohydrolase II, EC 3.5.4.25
   GTP + 3 H2O → 2,5-Diamino-6-hydroxy-4-(5-phosphoribosylamino)-pyrimidine + Formate + 2 H+ + Diphosphate  (cytosol)
   Genes: 1328329.3.4065.peg

13. diaminohydroxyphosphoribosylaminopyrimidine deaminase, EC 3.5.4.26
   2,5-Diamino-6-hydroxy-4-(5-phosphoribosylamino)-pyrimidine + H2O + H+ → 5-Amino-6-(5-phosphoribosylamino)uracil + Ammonium  (cytosol)
   Genes: L092_RS0111295 and L092_RS0111295

14. GTP diphosphokinase, EC 2.7.6.5
   ATP + GTP → AMP + Guanosine 3-diphosphate 5-triphosphate + H+  (cytosol)
   Genes: L092_RS0102435 or L092_RS0120850

15. 5-Nucleotidase (dTMP), EC 3.1.3.35, 3.1.3.5, 3.1.3.89
   H2O + NMN → phosphate + N-Ribosylnicotinamide  (cytosol)
   Genes: (L092_RS0100565 or L092_RS0123205 or L092_RS0101650) or L092_RS0112915